A KEGG organism pathway
Organism: Achromobacter sp. HNDS-1 (Prokaryotes > Bacteria > Betaproteobacteria > Achromobacter)
Derived from the reference map by orthology, which does not show that the pathway is active here.
Only part of this genome's gene assignments is listed here.

Reaction sequence 1 (genes listed for only part of it):
1. L-Glutamine => Carbamoyl phosphate. 2 ATP + L-Glutamine + HCO3- + H2O <=> 2 ADP + Orthophosphate + L-Glutamate + Carbamoyl phosphate (R00575, EC 6.3.5.5). Catalysed by carbamoyl-phosphate synthase large subunit: carB (ABFG95_08410); carbamoyl-phosphate synthase small subunit: carA (ABFG95_08415).
2. Carbamoyl phosphate => N-Carbamoyl-L-aspartate. Reaction R01397.
3. N-Carbamoyl-L-aspartate <=> (S)-Dihydroorotate. (S)-Dihydroorotate + H2O <=> N-Carbamoyl-L-aspartate (R01993, EC 3.5.2.3). Catalysed by dihydroorotase: ABFG95_17780, pyrC (ABFG95_18895).
4. (S)-Dihydroorotate <=> Orotate. (S)-Dihydroorotate + Quinone <=> Orotate + Hydroquinone (R01868, EC 1.3.5.2). Catalysed by dihydroorotate dehydrogenase: ABFG95_20070.
5. Orotate + 5-Phospho-alpha-D-ribose 1-diphosphate <=> Orotidine 5'-phosphate. Orotidine 5'-phosphate + Diphosphate <=> Orotate + 5-Phospho-alpha-D-ribose 1-diphosphate (R01870, EC 2.4.2.10). Catalysed by orotate phosphoribosyltransferase: pyrE (ABFG95_13420).
6. Orotidine 5'-phosphate => UMP. Orotidine 5'-phosphate <=> UMP + CO2 (R00965, EC 4.1.1.23). Catalysed by orotidine-5'-phosphate decarboxylase: pyrF (ABFG95_10775).

Reaction sequence 2 (genes listed for only part of it):
1. UMP <=> UDP. ATP + UMP <=> ADP + UDP (R00158, EC 2.7.4.22). Catalysed by uridylate kinase: pyrH (ABFG95_26695).
2. UDP <=> UTP. ATP + UDP <=> ADP + UTP (R00156, EC 2.7.4.6). Catalysed by nucleoside-diphosphate kinase: ndk (ABFG95_24065).
3. UTP => CTP. Reaction R00571 or R00573.
4. CTP <=> CDP. ATP + CDP <=> ADP + CTP (R00570, EC 2.7.4.6). Catalysed by nucleoside-diphosphate kinase: ndk.

Further reactions:
* dUDP <=> dUTP. ATP + dUDP <=> ADP + dUTP (R02331, EC 2.7.4.6). Catalysed by nucleoside-diphosphate kinase: ndk.
* dTMP => dTDP. ATP + dTMP <=> ADP + dTDP (R02094, EC 2.7.4.9). Catalysed by dTMP kinase: tmk (ABFG95_26875).
* dTDP <=> dTTP. ATP + dTDP <=> ADP + dTTP (R02093, EC 2.7.4.6). Catalysed by nucleoside-diphosphate kinase: ndk.
* (Z)-3-Ureidoacrylate peracid => (Z)-3-Peroxyaminoacrylate. (Z)-3-Ureidoacrylate peracid + H2O <=> (Z)-3-Peroxyaminoacrylate + Carbamate (R09947, EC 3.5.1.110). Catalysed by ureidoacrylate peracid hydrolase: ABFG95_18020.
* Uracil => UMP. UMP + Diphosphate <=> Uracil + 5-Phospho-alpha-D-ribose 1-diphosphate (R00966, EC 2.4.2.9). Catalysed by uracil phosphoribosyltransferase: upp (ABFG95_09110).
* UMP => Uridine. UMP + H2O <=> Uridine + Orthophosphate (R00963, EC 3.1.3.5). Catalysed by 5'/3'-nucleotidase: surE (ABFG95_00485); 5'-nucleotidase / UDP-sugar diphosphatase: ABFG95_16240.
* dUMP => dUDP. ATP + dUMP <=> ADP + dUDP (R02098, EC 2.7.4.9). Catalysed by dTMP kinase: tmk.
* dUMP => Deoxyuridine. dUMP + H2O <=> Deoxyuridine + Orthophosphate (R02102, EC 3.1.3.5). Catalysed by 5'/3'-nucleotidase: surE; 5'-nucleotidase / UDP-sugar diphosphatase: ABFG95_16240.
* dTMP => Thymidine. dTMP + H2O <=> Thymidine + Orthophosphate (R01569, EC 3.1.3.5). Catalysed by 5'/3'-nucleotidase: surE; 5'-nucleotidase / UDP-sugar diphosphatase: ABFG95_16240.
* Ureidoacrylate => Aminoacrylate + Carbamate. Ureidoacrylate + H2O <=> Aminoacrylate + Carbamate (R09980, EC 3.5.1.110). Catalysed by ureidoacrylate peracid hydrolase: ABFG95_18020.
* CMP => Cytidine. CMP + H2O <=> Cytidine + Orthophosphate (R00511, EC 3.1.3.5). Catalysed by 5'/3'-nucleotidase: surE; 5'-nucleotidase / UDP-sugar diphosphatase: ABFG95_16240.
* CMP <=> CDP. ATP + CMP <=> ADP + CDP (R00512, EC 2.7.4.25). Catalysed by CMP/dCMP kinase: cmk (ABFG95_22155).
* dCDP <=> dCTP. ATP + dCDP <=> ADP + dCTP (R02326, EC 2.7.4.6). Catalysed by nucleoside-diphosphate kinase: ndk.
* dCMP => Deoxycytidine. dCMP + H2O <=> Deoxycytidine + Orthophosphate (R01664, EC 3.1.3.5). Catalysed by 5'/3'-nucleotidase: surE; 5'-nucleotidase / UDP-sugar diphosphatase: ABFG95_16240.
* dCMP <=> dCDP. ATP + dCMP <=> ADP + dCDP (R01665, EC 2.7.4.25). Catalysed by CMP/dCMP kinase: cmk.
* 2'-Deoxy-5-hydroxymethylcytidine-5'-diphosphate => 2'-Deoxy-5-hydroxymethylcytidine-5'-triphosphate. 2'-Deoxy-5-hydroxymethylcytidine-5'-diphosphate + ATP <=> 2'-Deoxy-5-hydroxymethylcytidine-5'-triphosphate + ADP (R00139, EC 2.7.4.6). Catalysed by nucleoside-diphosphate kinase: ndk.
* dCTP => dUTP. dCTP + H2O <=> dUTP + Ammonia (R02325, EC 3.5.4.13). Catalysed by dCTP deaminase: dcd (ABFG95_11260).
* 3'-UMP => Uridine. 3'-UMP + H2O <=> Uridine + Orthophosphate (R01877, EC 3.1.3.6). Catalysed by 5'/3'-nucleotidase: surE.
* 3'-CMP => Cytidine. 3'-CMP + H2O <=> Cytidine + Orthophosphate (R02370, EC 3.1.3.6). Catalysed by 5'/3'-nucleotidase: surE.

This pathway is Pyrimidine metabolism - Achromobacter sp. HNDS-1.
KEGG pathway achh00240
Class: Metabolism > Nucleotide metabolism
